AGORA2 Helicobacter pylori Hp P 28b: Pentose and glucuronate interconversions
Organism: Helicobacter pylori Hp P 28b
6 reactions and 7 genes.
Reactions are grouped by the subsystem they have in other AGORA2 strains.

1. L-arabinose isomerase, EC 5.3.1.4
   L-arabinose ⇌ L-Ribulose  (cytoplasm)
   Genes: AYS38_RS00175

2. 2-dehydro-3-deoxygluconokinase, EC 2.7.1.178, 2.7.1.45
   2-Dehydro-3-deoxy-D-gluconate + ATP → 2-Dehydro-3-deoxy-D-gluconate 6-phosphate + ADP + proton  (cytoplasm)
   Genes: AYS38_RS04325

3. D ribose aldose ketose isomerase
   D-ribose ⇌ D-ribulose  (cytoplasm)
   Genes: AYS38_RS06130

4. D-Galactono-1,4-lactone hydroxyacylhydrolase
   gamma-D-Galactonolactone + Water ⇌ D-Galactonate + proton  (cytoplasm)
   Genes: WP_000174004.1

5. L-ribulose-5-phosphate 3-epimerase
   L-Ribulose 5-phosphate ⇌ L-Xylulose 5-phosphate  (cytoplasm)
   Genes: 992114.3.1379_38.peg

6. xylose isomerase, EC 5.3.1.5
   aldehydo-D-xylose ⇌ D-xylulose  (cytoplasm)
   Genes: AYS38_RS05535 or WP_000957581.1

Genes: AYS38_RS00175, AYS38_RS04325, AYS38_RS06130, WP_000174004.1, 992114.3.1379_38.peg, AYS38_RS05535, WP_000957581.1